One subsystem of a_aceti (swaldherr/dfba-microbedesign-leuven2023), a genome-scale metabolic model of Acetobacter aceti: 12 reactions and 20 genes.
The model file names no subsystems; reactions are grouped by the subsystem or pathway that their identifiers have in BiGG, VMH, KEGG or MetaCyc, so a group may be only a fragment of its pathway.

reaction | equation | compartment | EC | gene rule | PMID
(R)-2,3-Dihydroxy-3-methylpentanoate:NADP+ oxidoreductase (isomerizing) | NADP + 2,3-Dihydroxy-3-methylvalerate <-> NADPH + H+ + (R)-3-Hydroxy-3-methyl-2-oxopentanoate | cytosol | 1.1.1.86 | fig|435.5.peg.321 or A0U92_01380 | -
(S)-2-Aceto-2-hydroxybutanoate:NADP+ oxidoreductase (isomerizing) | 2-Aceto-2-hydroxybutanoate <-> (R)-3-Hydroxy-3-methyl-2-oxopentanoate | cytosol | 1.1.1.86, 5.4.99.3 | fig|435.5.peg.321 or A0U92_01380 | -
L-Valine:pyruvate aminotransferase | Pyruvate + L-Valine <-> L-Alanine + 3-Methyl-2-oxobutanoate | cytosol | 2.6.1.66 | fig|435.5.peg.3697 or A0U92_16270 | -
acetyl-CoA:3-methyl-2-oxobutanoate C-acetyltransferase (thioester-hydrolysing, carboxymethyl-forming) | H2O + Acetyl-CoA + 3-Methyl-2-oxobutanoate -> CoA + H+ + 2-Isopropylmalate | cytosol | 2.3.3.13, 4.1.3.12 | fig|435.5.peg.312 or A0U92_01340 | -
2-Isopropylmalate hydro-lyase | 2-Isopropylmalate <-> H2O + 2-Isopropylmaleate | cytosol | 4.2.1.33 | fig|435.5.peg.421 or A0U92_01835 or ((fig|435.5.peg.421 or A0U92_01835) and (fig|435.5.peg.422 or A0U92_01840)) or fig|435.5.peg.422 or A0U92_01840 | -
3-Isopropylmalate hydro-lyase | 3-Isopropylmalate <-> H2O + 2-Isopropylmaleate | cytosol | 4.2.1.33 | fig|435.5.peg.421 or A0U92_01835 or ((fig|435.5.peg.421 or A0U92_01835) and (fig|435.5.peg.422 or A0U92_01840)) or fig|435.5.peg.422 or A0U92_01840 | -
3-Isopropylmalate:NAD+ oxidoreductase | NAD + 3-Isopropylmalate <-> NADH + H+ + 2-isopropyl-3-oxosuccinate | cytosol | 1.1.1.85 | fig|435.5.peg.451 or A0U92_01960 | -
2-Oxo-4-methyl-3-carboxypentanoate decarboxylation | H+ + 2-isopropyl-3-oxosuccinate -> CO2 + 4MOP | cytosol | - | - | -
(R)-2,3-Dihydroxy-3-methylpentanoate hydro-lyase | 2,3-Dihydroxy-3-methylvalerate -> H2O + 3MOP | cytosol | 4.2.1.9 | fig|435.5.peg.78 or A0U92_00345 | -
(2R,3S)-3-methylmalate:NAD+ oxidoreductase | NADH + CO2 + 2-Oxobutyrate <-> NAD + D-erythro-3-Methylmalate | cytosol | 1.1.1.85 | fig|435.5.peg.451 or A0U92_01960 | -
(R)-2,3-Dihydroxy-3-methylbutanoate:NADP+ oxidoreductase (isomerizing) | NADP + 2,3-Dihydroxy-isovalerate <-> NADPH + H+ + 2-Oxo-3-hydroxyisovalerate | cytosol | 1.1.1.86 | fig|435.5.peg.321 or A0U92_01380 | -
pyruvate:2-oxobutanoate acetaldehydetransferase (decarboxylating) | Pyruvate + H+ + 2-Oxobutyrate -> CO2 + 2-Aceto-2-hydroxybutanoate | cytosol | 2.2.1.6 | fig|435.5.peg.320 or A0U92_01375 or fig|435.5.peg.3156 or A0U92_13865 or fig|435.5.peg.319 or A0U92_01370 | -

Subsystem: Valine, leucine and isoleucine biosynthesis